Glyoxylate Metabolism in an organism or community that the file does not name
Subsystem of P2_A11 (Mvgnu/glyclact), a genome-scale metabolic model of an organism or community that the file does not name. It holds 5 reactions and 5 genes.
The model file names no subsystems; reactions are grouped by the subsystem or pathway that their identifiers have in BiGG, VMH, KEGG or MetaCyc, so a group may be only a fragment of its pathway.

reaction | equation | compartment | EC | gene rule | PMID
Dehydroglycine Hydratase | Dehydroglycine + H2O + H+ → Glyoxylate + Ammonium | cytosol | - | none (spontaneous) | -
Glycolate dehydrogenase (NAD) | Glyoxylate + H+ + NADH → Glycolate + NAD+ | cytosol | 1.1.1.26, 1.1.1.29, 1.1.1.79 | BBACCPMK_01323 or BBACCPMK_03453 or BBACCPMK_03568 | -
Glycolate dehydrogenase (NADP) | Glyoxylate + H+ + NADPH → Glycolate + NADP+ | cytosol | 1.1.1.79 | BBACCPMK_01323 or BBACCPMK_03568 | -
Glycerate kinase | ATP + (R)-Glycerate → 3-Phospho-D-glycerate + ADP + H+ | cytosol | 2.7.1.31 | BBACCPMK_00475 or BBACCPMK_01591 | -
OXACOAL | ATP + CoA + Oxalate ⇌ AMP + Oxalyl-CoA + Diphosphate | cytosol | 6.2.1.8 | - | -